EMBL GEMs Oceanobacillus caeni HM6: Purine metabolism
Organism: Oceanobacillus caeni HM6
4 reactions and 4 genes.
The model file names no subsystems; reactions are grouped by the subsystem or pathway that their identifiers have in BiGG, VMH, KEGG or MetaCyc, so a group may be only a fragment of its pathway.

1. Allantoin transport in via proton symport (ALLTNt2r)
   Allantoin [extracellular space] + H+ [extracellular space] <=> Allantoin [cytosol] + H+ [cytosol]
   Genes: WP_060668053.1

2. Deoxyadenosine kinase (DADNK), EC 2.7.1.76
   ATP + Deoxyadenosine => ADP + DAMP + H+  (cytosol)
   Genes: WP_060669173.1

3. Deoxyguanosine kinase (DGNSK), EC 2.7.1.113, 2.7.1.145, 2.7.1.74
   ATP + Deoxyguanosine => ADP + DGMP + H+  (cytosol)
   Genes: WP_060669174.1

4. Nucleoside diphosphate kinase  ATPIDP (NDPK9), EC 2.7.4.6
   ATP + IDP => ADP + ITP  (cytosol)
   Genes: WP_060668283.1